# Glyoxylate and dicarboxylate metabolism - Alteromonas sp. Mac1
KEGG pathway ale00630
Organism: Alteromonas sp. Mac1 (Prokaryotes > Bacteria > other Gammaproteobacteria > Alteromonas)
Derived from the reference map by orthology, which does not show that the pathway is active here.
Class: Metabolism > Carbohydrate metabolism

Glyoxylate cycle (module M00012, complete in this genome):
1. Acetyl-CoA + Oxaloacetate <=> Citrate. Citrate + CoA <=> Acetyl-CoA + H2O + Oxaloacetate (R00351, EC 2.3.3.1, 2.3.3.5). Catalysed by citrate synthase: gltA (AV939_10650); 2-methylcitrate synthase: AV939_15755.
2. Citrate <=> cis-Aconitate. Citrate <=> cis-Aconitate + H2O (R01325, EC 4.2.1.3). Catalysed by aconitate hydratase 2 / 2-methylisocitrate dehydratase: AV939_03925, AV939_03935; aconitate hydratase A / 2-methylisocitrate dehydratase: acnA (AV939_01780).
3. cis-Aconitate <=> Isocitrate. Isocitrate <=> cis-Aconitate + H2O (R01900, EC 4.2.1.3). Catalysed by aconitate hydratase 2 / 2-methylisocitrate dehydratase: AV939_03925, AV939_03935; aconitate hydratase A / 2-methylisocitrate dehydratase: acnA.
4. Isocitrate => Glyoxylate. Isocitrate <=> Succinate + Glyoxylate (R00479, EC 4.1.3.1). Catalysed by isocitrate/methylisocitrate lyase: AV939_13705.
5. Acetyl-CoA + Glyoxylate <=> (S)-Malate. (S)-Malate + CoA <=> Acetyl-CoA + H2O + Glyoxylate (R00472, EC 2.3.3.9). Catalysed by malate synthase: AV939_13715.
6. (S)-Malate <=> Oxaloacetate. (S)-Malate + NAD+ <=> Oxaloacetate + NADH + H+ (R00342, EC 1.1.1.37). Catalysed by malate dehydrogenase: AV939_17180.

Photorespiration (module M00532, partly present):
1. D-Ribulose 1,5-bisphosphate => 2-Phosphoglycolate + 3-Phospho-D-glycerate. Reaction R03140. No gene is listed for this step.
2. 2-Phosphoglycolate => Glycolate. 2-Phosphoglycolate + H2O <=> Glycolate + Orthophosphate (R01334, EC 3.1.3.18). Catalysed by phosphoglycolate phosphatase: AV939_07045.
3. Glycolate + Oxygen <=> Glyoxylate + Hydrogen peroxide. Reaction R00475. No gene is listed for this step.
4. Hydrogen peroxide => Oxygen. 2 Hydrogen peroxide <=> Oxygen + 2 H2O (R00009, EC 1.11.1.6). Catalysed by catalase: AV939_12080, AV939_17340.
5. From the product of step 3: Glyoxylate + L-Glutamate => 2-Oxoglutarate + Glycine. Glycine + 2-Oxoglutarate <=> Glyoxylate + L-Glutamate (R00372, EC 2.6.1.44). Catalysed by alanine-glyoxylate transaminase / serine-glyoxylate transaminase / serine-pyruvate transaminase: AV939_05285.
Alternative to step 5: Glyoxylate => Glycine. L-Alanine + Glyoxylate <=> Pyruvate + Glycine (R00369, EC 2.6.1.44). Catalysed by alanine-glyoxylate transaminase / serine-glyoxylate transaminase / serine-pyruvate transaminase: AV939_05285.
6. Glycine => L-Serine. 5,10-Methylenetetrahydrofolate + Glycine + H2O <=> Tetrahydrofolate + L-Serine (R00945, EC 2.1.2.1). Catalysed by glycine hydroxymethyltransferase: glyA (AV939_00520), glyA (AV939_13105).
7. L-Serine + Glyoxylate <=> Hydroxypyruvate + Glycine (R00588, EC 2.6.1.45). Catalysed by alanine-glyoxylate transaminase / serine-glyoxylate transaminase / serine-pyruvate transaminase: AV939_05285.
8. Hydroxypyruvate => D-Glycerate. D-Glycerate + NAD+ <=> Hydroxypyruvate + NADH + H+ (R01388, EC 1.1.1.29). Catalysed by glycerate dehydrogenase: AV939_19675.
9. D-Glycerate => 3-Phospho-D-glycerate. ATP + D-Glycerate <=> ADP + 3-Phospho-D-glycerate (R01514, EC 2.7.1.31). Catalysed by D-glycerate 3-kinase: AV939_06085.
10. From the product of step 7: Glycine => Ammonia. Glycine + Tetrahydrofolate + NAD+ <=> 5,10-Methylenetetrahydrofolate + Ammonia + CO2 + NADH + H+ (R01221, EC 1.4.1.27). Catalysed by glycine cleavage system P protein (glycine dehydrogenase): AV939_15000; dihydrolipoyl dehydrogenase: AV939_15185; glycine cleavage system T protein (aminomethyltransferase): gcvT (AV939_15010); glycine cleavage system H protein: AV939_15005.

Further reactions:
Acetyl-CoA => Acetoacetyl-CoA. 2 Acetyl-CoA <=> CoA + Acetoacetyl-CoA (R00238, EC 2.3.1.9). Catalysed by acetyl-CoA C-acetyltransferase: AV939_07280.
(2S)-Ethylmalonyl-CoA <=> (2R)-Ethylmalonyl-CoA (R09979, EC 5.1.99.1). Catalysed by methylmalonyl-CoA/ethylmalonyl-CoA epimerase: AV939_14625.
(S)-Methylmalonyl-CoA => (R)-Methylmalonyl-CoA. (R)-Methylmalonyl-CoA <=> (S)-Methylmalonyl-CoA (R02765, EC 5.1.99.1). Catalysed by methylmalonyl-CoA/ethylmalonyl-CoA epimerase: AV939_14625.
Glycolaldehyde <=> Glycolate. Glycolaldehyde + NAD+ + H2O <=> Glycolate + NADH + H+ (R01333, EC 1.2.1.21). Catalysed by lactaldehyde dehydrogenase / glycolaldehyde dehydrogenase: AV939_00580, AV939_03255.
Glycolate <=> Glyoxylate. Glycolate + NAD+ <=> Glyoxylate + NADH + H+ (R00717, EC 1.1.1.29). Catalysed by glycerate dehydrogenase: AV939_19675.
L-Glutamate => L-Glutamine. ATP + L-Glutamate + Ammonia <=> ADP + Orthophosphate + L-Glutamine (R00253, EC 6.3.1.2). Catalysed by glutamine synthetase: glnA (AV939_16040).
Hydroxypyruvate <=> 2-Hydroxy-3-oxopropanoate (R01394, EC 5.3.1.22). Catalysed by hydroxypyruvate isomerase: AV939_01725.
D-Glycerate => 2-Phospho-D-glycerate. D-Glycerate + ATP <=> 2-Phospho-D-glycerate + ADP (R08572, EC 2.7.1.165). Catalysed by glycerate 2-kinase: AV939_15780.
Acetate => Acetyl-CoA. ATP + Acetate + CoA <=> AMP + Diphosphate + Acetyl-CoA (R00235, EC 6.2.1.1). Catalysed by acetyl-CoA synthetase: AV939_17305.
4-Hydroxy-2-oxoglutarate <=> Pyruvate + Glyoxylate (R00470, EC 4.1.3.42). Catalysed by 2-dehydro-3-deoxyphosphogluconate aldolase / (4S)-4-hydroxy-2-oxoglutarate aldolase: AV939_11685, AV939_16645.
N-Formylderivatives => Formate. 10-Formyltetrahydrofolate + H2O <=> Formate + Tetrahydrofolate (R00944, EC 3.5.1.10). Catalysed by formyltetrahydrofolate deformylase: AV939_00545, AV939_01895.

Modules complete in this genome:
Glyoxylate cycle (M00012)
Glycine cleavage system (M00621)
